GCF_964252575.1 (pascalaldo/bigg_models_data): Pyrimidine metabolism
Organism: an organism or community that the file does not name
19 reactions and 7 genes.
The model file names no subsystems; reactions are grouped by the subsystem or pathway that their identifiers have in BiGG, VMH, KEGG or MetaCyc, so a group may be only a fragment of its pathway.

reaction | equation | compartment | EC | gene rule | PMID
DATUP: DATP:uridine 5'-phosphotransferase | DATP + Uridine → DADP + H+ + UMP | cytosol | 2.7.1.48 | CLOINNGCF_964252575_19375 | -
DCMPDA: DCMP deaminase | DCMP + H2O + H+ → DUMP + Ammonium | cytosol | 3.5.4.12 | CLOINNGCF_964252575_00215 or CLOINNGCF_964252575_05675 | -
DGTUP: DGTP:uridine 5'-phosphotransferase | DGTP + Uridine → DGDP + H+ + UMP | cytosol | 2.7.1.48 | CLOINNGCF_964252575_19375 | -
DTTUP: DTTP:uridine 5'-phosphotransferase | DTTP + Uridine → DTDP + H+ + UMP | cytosol | 2.7.1.48 | CLOINNGCF_964252575_19375 | -
PYNP1: Pyrimidine-nucleoside phosphorylase (cytosine) | Cytosine + Alpha-D-Ribose 1-phosphate ⇌ Cytidine + Phosphate | cytosol | 2.4.2.2 | CLOINNGCF_964252575_01215 | -
DATCY: DATP:cytidine 5'-phosphotransferase | Cytidine + DATP → CMP + DADP + H+ | cytosol | 2.7.1.48 | CLOINNGCF_964252575_19375 | -
DCTCP: DCTP:cytidine 5'-phosphotransferase | Cytidine + DCTP → CMP + DCDP + H+ | cytosol | 2.7.1.48 | CLOINNGCF_964252575_19375 | -
DGTCY: DGTP:cytidine 5'-phosphotransferase | Cytidine + DGTP → CMP + DGDP + H+ | cytosol | 2.7.1.48 | CLOINNGCF_964252575_19375 | -
DTTGY: DTTP:cytidine 5'-phosphotransferase | Cytidine + DTTP → CMP + DTDP + H+ | cytosol | 2.7.1.48 | CLOINNGCF_964252575_19375 | -
DUTCP: DUTP:cytidine 5'-phosphotransferase | Cytidine + DUTP ⇌ CMP + DUDP + H+ | cytosol | 2.7.1.48 | CLOINNGCF_964252575_19375 | -
ITCY: ITP:cytidine 5'-phosphotransferase | Cytidine + ITP → CMP + H+ + IDP | cytosol | 2.7.1.48 | CLOINNGCF_964252575_14120 or CLOINNGCF_964252575_19375 | -
PYK5: Pyruvate kinase(5) | H+ + IDP + Phosphoenolpyruvate → ITP + Pyruvate | cytosol | 2.7.1.40 | CLOINNGCF_964252575_12420 | -
URIK3: Uridine kinase (ITP:Uridine) | ITP + Uridine → H+ + IDP + UMP | cytosol | 2.7.1.48 | CLOINNGCF_964252575_14120 or CLOINNGCF_964252575_19375 | -
UTCY: UTP:cytidine 5'-phosphotransferase | Cytidine + UTP → CMP + H+ + UDP | cytosol | 2.7.1.48 | CLOINNGCF_964252575_19375 | -
RNTR3_2 | CTP + Reduced FMN → DCTP + FMN C17H19N4O9P + H2O | cytosol | - | CLOINNGCF_964252575_03980 | -
DCTUP: DCTP:uridine 5'-phosphotransferase | DCTP + Uridine → DCDP + H+ + UMP | cytosol | 2.7.1.48 | CLOINNGCF_964252575_19375 | -
RNTR4_2 | Reduced FMN + UTP → DUTP + FMN C17H19N4O9P + H2O | cytosol | - | CLOINNGCF_964252575_03980 | -
DUTUP: DUTP:uridine 5'-phosphotransferase | DUTP + Uridine → DUDP + H+ + UMP | cytosol | 2.7.1.48 | CLOINNGCF_964252575_19375 | -
UTUP: UTP:uridine 5'-phosphotransferase | Uridine + UTP → H+ + UDP + UMP | cytosol | 2.7.1.48 | CLOINNGCF_964252575_19375 | -